AGORA2 Helicobacter pylori NQ315: Bile acid metabolism
Organism: Helicobacter pylori NQ315
3 reactions and 1 gene.
Reactions are grouped by the subsystem they have in other AGORA2 strains.

1. 7alpha,12alpha-dihydroxy-3-oxochol-4-enoate hydro-lyase
   7alpha,12alpha-Dihydroxy-3-oxochol-4-enoate <-> H2O + 12alpha-Hydroxy-3-oxochola-4,6-dienoate  (cytoplasm)
   Genes: WP_000955661.1

2. Glycodeoxycholate hydrolysis by bile salt hydrolase (EC 3.5.1.24), periplasmatic
   Glycodeoxycholic Acid + H2O -> deoxycholic acid + Glycine + H+  (periplasm)

3. Taurodeoxycholate hydrolysis by bile salt hydrolase (EC 3.5.1.24), periplasmatic
   H2O + Taurodeoxycholic acid -> deoxycholic acid + Taurine  (periplasm)